No description (dengxiao01/model_contorl), a genome-scale metabolic model of Zea mays: subsystems with one or two reactions
The model file names no subsystems; reactions are grouped by the subsystem or pathway that their identifiers have in BiGG, VMH, KEGG or MetaCyc, so a group may be only a fragment of its pathway.

- H(+) + L-glutamine + ADP + phosphate ⇌ ATP + NH4(+) + L-glutamate in the generic compartment 1. mnxr100024 (EC 6.3.1.2), encoded by GLN6;GS1-1 or GLN2;GS1-2 or GLN4;GS1-3 or GLN5;GS1-4 or LOC542215 or LOC542746.
Subsystem: Glutamate metabolism;Nitrogen metabolism

- H(+) + 2-oxoglutarate + NH4(+) + NADPH ⇌ NADP(+) + L-glutamate + H2O in the generic compartment 1. mnxr100086 (EC 1.4.1.13, 1.4.1.3, 1.4.1.4), encoded by GDH1.
- NADH + H(+) + 2-oxoglutarate + NH4(+) ⇌ L-glutamate + NAD(+) + H2O in the generic compartment 1. mnxr144972 (EC 1.4.1.14, 1.4.1.2, 1.4.1.3, 1.4.1.4), encoded by GDH1.
Subsystem: Glutamate metabolism;Nitrogen metabolism;Arginine and proline metabolism

- H(+) + L-aspartate 4-semialdehyde + NADPH ⇌ L-homoserine + NADP(+) in the generic compartment 1. mnxr100734 (EC 1.1.1.3), encoded by AKHSDH1 or LOC542708.
Subsystem: Glycine, serine and threonine metabolism;Lysine biosynthesis

- NADH + H(+) + L-aspartate 4-semialdehyde ⇌ L-homoserine + NAD(+) in the generic compartment 1. mnxr100735 (EC 1.1.1.3), encoded by AKHSDH1 or LOC542708.
Subsystem: Amino acid metabolism: Homoserine biosynthesis

- NADH + H(+) + oxaloacetate ⇌ (S)-malate + NAD(+) in the generic compartment 1. mnxr101439 (EC 1.1.1.27, 1.1.1.299, 1.1.1.37, 1.1.1.82), encoded by MDHC_MAIZE.
Subsystem: Citric Acid Cycle

- (S)-malate + NADP(+) ⇌ CO2 + pyruvate + NADPH in the generic compartment 1. mnxr101443 (EC 1.1.1.38, 1.1.1.39, 1.1.1.40, 1.1.1.42), encoded by MOD1;ME1.
Subsystem: Carbon fixation;Pyruvate metabolism

- (S)-malate + NADP(+) ⇌ H(+) + oxaloacetate + NADPH in the generic compartment 1. mnxr101444 (EC 1.1.1.299, 1.1.1.37, 1.1.1.82), encoded by MDHP_MAIZE.
Subsystem: TCA cycle

- CO2 + pyruvate ⇌ H(+) + oxaloacetate in the generic compartment 1. mnxr102097 (EC 1.1.1.38, 1.1.1.40, 4.1.1.112, 4.1.1.3, 4.1.1.32, 4.1.2.52, 4.1.3.16, 4.1.3.17, 4.1.3.39, 4.4.1.1), encoded by MOD1;ME1.
Subsystem: Pyruvate metabolism

- N-acetyl-L-glutamate + L-ornithine ⇌ L-glutamate + N(2)-acetyl-L-ornithine in the generic compartment 1. mnxr102221 (EC 2.3.1.35), encoded by ARGJ_MAIZE.
Subsystem: Amino acid metabolism: Proline and Arginine metabolism

- (2R)-2-phosphoglycerate ⇌ (2R)-3-phosphoglycerate in the generic compartment 1. mnxr102547 (EC 5.4.2.1, 5.4.2.11, 5.4.2.12), encoded by PMGI_MAIZE.
Subsystem: Glycolysis/Gluconeogenesis/Entner-Doudoroff pathway

- CO2 + ADP + phosphoenolpyruvate ⇌ ATP + oxaloacetate in the generic compartment 1. mnxr103099 (EC 4.1.1.49), encoded by PCKA_MAIZE.
- acetyl-CoA + glyoxylate + H2O ⇌ (S)-malate + H(+) + CoA in the generic compartment 1. mnxr188337 (EC 2.3.3.9, 4.1.3.2), encoded by LIP.
Subsystem: Anaplerotic Reactions

- diphosphate + H(+) + AMP + phosphoenolpyruvate ⇌ pyruvate + ATP + phosphate in the generic compartment 1. mnxr103107 (EC 2.7.9.1), encoded by PPDK1;C4PPDKZM1;CYPPDKZM1;PPDK2 or PPDK2;CYPPDKZM2;ZEAMMB73_872355;Zm.19608.
Subsystem: Central Metabolism

- glycine + 3-hydroxypyruvate ⇌ glyoxylate + L-serine in the generic compartment 1. mnxr104361 (EC 2.6.1.45), encoded by SGAT_MAIZE.
- (1S,2R)-1-C-(indol-3-yl)glycerol 3-phosphate + L-serine ⇌ D-glyceraldehyde 3-phosphate + L-tryptophan + H2O in the generic compartment 1. mnxr146414 (EC 4.2.1.20), encoded by BX1 or TSB1;ORP1 or TSB2;ORP2.
Subsystem: Glycine, serine and threonine metabolism

- spermidine + O2 + H2O ⇌ propane-1,3-diamine + 4-aminobutanal + H2O2 in the generic compartment 1. mnxr104481 (EC 1.5.3.14, 1.5.99.6), encoded by MPAO1;MPAO;PAO.
Subsystem: beta-Alanine metabolism

- 4-amino-5-hydroxymethyl-2-methylpyrimidine + H(+) + 5-(2-hydroxyethyl)-4-methylthiazole ⇌ thiamine + H2O in the generic compartment 1. mnxr104901 (EC 3.5.99.2), encoded by TENA2;pco111209;TENA_E;GRMZM2G080501;ZEAMMB73_374394.
Subsystem: Cofactor and Prosthetic Group Metabolism

- (S)-S-adenosyl-L-methionine + L-methionine ⇌ S-adenosyl-L-homocysteine + S-methyl-L-methionine in the generic compartment 1. mnxr106626 (EC 2.1.1.12), encoded by MMT1;MMT.
Subsystem: S-methyl-L-methionine cycle

- NH4(+) + (E)-cinnamate ⇌ L-phenylalanine in the generic compartment 1. mnxr106649 (EC 4.3.1.23, 4.3.1.24, 4.3.1.25, 4.3.1.5), encoded by LOC542258.
- (S)-S-adenosyl-L-methionine + (E)-caffeoyl-CoA ⇌ S-adenosyl-L-homocysteine + H(+) + (E)-feruloyl-CoA in the generic compartment 1. mnxr107243 (EC 2.1.1.104), encoded by CCOAOMT1 or CCOAOMT2.
Subsystem: Phenylalanine metabolism

- (E)-4-coumarate + NH4(+) ⇌ L-tyrosine in the generic compartment 1. mnxr106661 (EC 4.3.1.23, 4.3.1.24, 4.3.1.25), encoded by LOC542258.
Subsystem: Tyrosine metabolism

- beta-D-fructose 6-phosphate + H(+) + ADP ⇌ ATP + D-fructose in the generic compartment 1. mnxr106668 (EC 2.7.1.1, 2.7.1.4), encoded by FRK1 or FRK2.
Subsystem: Fructose and mannose metabolism

- (E)-4-coumaroyl-CoA + 3 malonyl-CoA + 2 H(+) ⇌ 3 CO2 + 4 CoA + 2',4,4',6'-tetrahydroxychalcone in the generic compartment 1. mnxr107087 (EC 2.3.1.156, 2.3.1.74), encoded by WHP1 or C2.
Subsystem: Flavonoid biosynthesis

- (2E)-geranyl diphosphate ⇌ diphosphate + terpinolene in the generic compartment 1. mnxr107277 (EC 4.2.3.113), encoded by TPS11;UMI3;ZEAMMB73_Zm00001d024210 or TPS26;ZEAMMB73_Zm00001d037092 or TPS6;UMI2;ZEAMMB73_Zm00001d024207.
Subsystem: monoterpene biosynthesis

- H(+) + (indol-3-yl)acetate + H2O2 ⇌ indole-3-acetaldehyde + O2 + H2O in the generic compartment 1. mnxr107663 (EC 1.2.3.7), encoded by AO1 or AO2.
Subsystem: Tryptophan metabolism

- (S)-S-adenosyl-L-methionine + (E)-caffeate ⇌ S-adenosyl-L-homocysteine + H(+) + (E)-ferulate in the generic compartment 1. mnxr108123 (EC 2.1.1.68), encoded by COMT1_MAIZE.
Subsystem: Phenylpropanoid biosynthesis

- H(+) + NADPH + S-formylglutathione ⇌ NADP(+) + S-(hydroxymethyl)glutathione in the generic compartment 1. mnxr110840 (EC 1.1.1.1, 1.1.1.284), encoded by FDH.
Subsystem: formaldehyde oxidation II (glutathione-dependent)

- NADH + 3''-deamino-3''-oxonicotianamine + H(+) ⇌ 2'-deoxymugineate + NAD(+) in the generic compartment 1. mnxr110841 (EC 1.1.1.285), encoded by DMAS1;ZEAMMB73_Zm00001d028360.
- 3''-deamino-3''-oxonicotianamine + H(+) + NADPH ⇌ NADP(+) + 2'-deoxymugineate in the generic compartment 1. mnxr110842 (EC 1.1.1.285), encoded by DMAS1;ZEAMMB73_Zm00001d028360.
Subsystem: 2'-deoxymugineic acid phytosiderophore biosynthesis

- myo-inositol + ATP ⇌ 1D-myo-inositol 3-phosphate + H(+) + ADP in the generic compartment 1. mnxr110962 (EC 2.7.1.64), encoded by MIK;LPA3.
Subsystem: 1D-myo-inositol hexakisphosphate biosynthesis III (Spirodela polyrrhiza)

- (2E,6E)-farnesyl diphosphate + H2O ⇌ diphosphate + (2E,6E)-farnesol in the generic compartment 1. mnxr112213 (EC 3.1.7.6), encoded by TPS1;csu186;eks1;KS2.1;GRMZM2G049538;ZEAMMB73_Zm00001d002351.
Subsystem: Terpenoid backbone biosynthesis

- diphosphate + (-)-endo-alpha-bergamotene ⇌ (2Z,6Z)-farnesyl diphosphate in the generic compartment 1. mnxr113022 (EC 4.2.3.54), encoded by TPS5A.
Subsystem: bergamotene biosynthesis II

- (2E,6E)-farnesyl diphosphate ⇌ diphosphate + gamma-curcumene in the generic compartment 1. mnxr113292 (EC 4.2.3.94), encoded by TPS4;ZEAMMB73_Zm00001d024478 or TPS5A.
Subsystem: curcumene biosynthesis

- 4-amino-5-hydroxymethyl-2-methylpyrimidine + NH4(+) ⇌ 4-amino-5-aminomethyl-2-methylpyrimidine + H2O in the generic compartment 1. mnxr113383 (EC 3.5.99.-, 3.5.99.2), encoded by TENA2;pco111209;TENA_E;GRMZM2G080501;ZEAMMB73_374394.
Subsystem: base-degraded thiamine salvage

- (2S,4S)-4-hydroxy-2,3,4,5-tetrahydrodipicolinate + H(+) + H2O ⇌ pyruvate + L-aspartate 4-semialdehyde in the generic compartment 1. mnxr113514 (EC 4.3.3.7), encoded by DAPA_MAIZE.
Subsystem: Amino acid metabolism: Lysine biosynthesis

- (S)-S-adenosyl-L-methionine + benzoate ⇌ S-adenosyl-L-homocysteine + methyl benzoate in the generic compartment 1. mnxr113788 (EC 2.1.1.273), encoded by AAMT3;OMT3 or OMT8.
- (S)-S-adenosyl-L-methionine + salicylate ⇌ S-adenosyl-L-homocysteine + methyl salicylate in the generic compartment 1. mnxr113789 (EC 2.1.1.274), encoded by AAMT3;OMT3.
Subsystem: volatile benzenoid biosynthesis I (ester formation)

- CDP + phytyl phosphate + H(+) ⇌ CTP + phytol in the generic compartment 1. mnxr113980 (EC 2.7.1.-, 2.7.1.182), encoded by PHYK_MAIZE.
Subsystem: phytol salvage pathway

- (2E,6E)-farnesyl diphosphate ⇌ diphosphate + (-)-exo-alpha-bergamotene in the generic compartment 1. mnxr114050 (EC 4.2.3.81), encoded by TPS10 or TPS4;ZEAMMB73_Zm00001d024478.
Subsystem: bergamotene biosynthesis I

- oxaloacetate + phosphate ⇌ hydrogencarbonate + phosphoenolpyruvate in the generic compartment 1. mnxr116110 (EC 4.1.1.31), encoded by PEP1;PPC or PEP4;PEP.
Subsystem: Pyruvate metabolism/TCA Reactions

- propane-1,3-diamine + N-(3-aminopropyl)-4-aminobutanal + H2O2 ⇌ spermine + O2 + H2O in the generic compartment 1. mnxr121846 (EC 1.5.3.14), encoded by MPAO1;MPAO;PAO.
Subsystem: spermine and spermidine degradation II

- 5-methylsulfanyl-2,3-dioxopentyl phosphate + H2O ⇌ 1,2-dihydroxy-5-(methylsulfanyl)pent-1-en-3-one + phosphate in the generic compartment 1. mnxr126089 (EC 3.1.3.77), encoded by MTBC_MAIZE.
Subsystem: Methionine and cysteine metabolism

- ADP-alpha-D-glucose + diphosphate ⇌ alpha-D-glucose 1-phosphate + H(+) + ATP in the generic compartment 1. mnxr145051 (EC 2.7.7.27), encoded by SH2 or LOC542737 or GLG1.
Subsystem: Starch and sucrose metabolism

- L-homocysteine + S-methyl-L-methionine ⇌ H(+) + 2 L-methionine in the generic compartment 1. mnxr145178 (EC 2.1.1.10), encoded by LOC541873 or LOC541874 or HMT-3 or LOC541876.
Subsystem: L-methionine salvage from L-homocysteine

- (3S)-hydroxy-3-methylglutaryl-CoA + 2 H(+) + 2 NADPH ⇌ (R)-mevalonate + 2 NADP(+) + CoA in the generic compartment 1. mnxr145221 (EC 1.1.1.34), encoded by LOC100280335.
Subsystem: Sterol Biosynthesis

- diphosphate + H2O ⇌ H(+) + 2 phosphate in the generic compartment 1. mnxr145285 (EC 3.1.3.1, 3.1.3.2, 3.6.1.1, 3.6.2.1), encoded by IPP.
Subsystem: Oxidative Phosphorylation

- NADH + (6R)-5,10-methylene-5,6,7,8-tetrahydrofolate + H(+) ⇌ (6S)-5-methyl-5,6,7,8-tetrahydrofolate + NAD(+) in the generic compartment 1. mnxr145716 (EC 1.5.1.20, 1.5.1.54), encoded by MTHR1_MAIZE.
- (6R)-5,10-methylene-5,6,7,8-tetrahydrofolate + H(+) + NADPH ⇌ (6S)-5-methyl-5,6,7,8-tetrahydrofolate + NADP(+) in the generic compartment 1. mnxr145718 (EC 1.5.1.20, 1.5.1.53), encoded by MTHR1_MAIZE.
Subsystem: One carbon pool by folate

- sucrose + phosphate ⇌ sucrose 6(F)-phosphate + H2O in the generic compartment 1. mnxr146446 (EC 3.1.3.24), encoded by SPP1 or LOC542661.
- UDP + H(+) + sucrose 6(F)-phosphate ⇌ UDP-alpha-D-glucose + beta-D-fructose 6-phosphate in the generic compartment 1. mnxr152236 (EC 2.4.1.14), encoded by SPS.
Subsystem: Glycogen and sucrose metabolism

- 2,3-dimethyl-6-phytylbenzene-1,4-diol ⇌ gamma-tocopherol in the generic compartment 1. mnxr146509 (EC 5.5.1.24), encoded by SXD1;ZEAMMB73_Zm00001d015985.
Subsystem: Ubiquinone and other terpenoid-quinone biosynthesis

- alpha,alpha-trehalose + phosphate ⇌ alpha,alpha-trehalose 6-phosphate + H2O in the generic compartment 1. mnxr146581 (EC 3.1.3.12), encoded by RA3;ZEAMMB73_Zm00001d022193.
Subsystem: Alternate Carbon Metabolism

- (2S)-2-acetolactate + CO2 ⇌ H(+) + 2 pyruvate in the generic compartment 1. mnxr146819 (EC 2.2.1.6, 4.1.3.18), encoded by ALS1;AHAS108 or ALS2;AHAS109.
Subsystem: Valine, leucine, and isoleucine metabolism

- (2E,6E)-farnesyl diphosphate ⇌ diphosphate + (+)-germacrene D in the generic compartment 1. mnxr150559 (EC 4.2.3.77), encoded by TPS10 or TPS8;ZEAMMB73_Zm00001d029195.
Subsystem: germacrene biosynthesis

- (1S,2R)-1-C-(indol-3-yl)glycerol 3-phosphate ⇌ indole + D-glyceraldehyde 3-phosphate in the generic compartment 1. mnxr151536 (EC 4.1.2.8, 4.2.1.20), encoded by BX1.
Subsystem: Phenylalanine, tyrosine and tryptophan biosynthesis

- D-xylulose 5-phosphate + aldehydo-D-ribose 5-phosphate ⇌ D-sedoheptulose 7-phosphate + D-glyceraldehyde 3-phosphate in the generic compartment 1. mnxr152016 (EC 2.2.1.1), encoded by TKTC_MAIZE.
Subsystem: Calvin-Benson-Bassham cycle

- UDP + 1-O-(indol-3-ylacetyl)-beta-D-glucose ⇌ UDP-alpha-D-glucose + (indol-3-yl)acetate in the generic compartment 1. mnxr152050 (EC 2.4.1.121), encoded by IAGLU.
Subsystem: indole-3-acetate inactivation IX

- UDP + H(+) + O-beta-D-glucosyl-cis-zeatin ⇌ UDP-alpha-D-glucose + cis-zeatin in the generic compartment 1. mnxr152458 (EC 2.4.1.215), encoded by CISZOG1;Z092E12.11 or LOC103636476.
Subsystem: Zeatin biosynthesis

- L-asparagine + diphosphate + H(+) + AMP + L-glutamate ⇌ L-aspartate + L-glutamine + ATP + H2O in the generic compartment 1. mnxr153021 (EC 6.3.5.4), encoded by ASN1;AS.
Subsystem: Alanine and Aspartate Metabolism

- H(+) + ADP + phosphate ⇌ ATP + H2O in the generic compartment 1. mnxr153054 (EC 2.3.1.193, 2.7.1.1, 2.7.1.2, 2.7.11.24, 3.1.3.1, 3.1.3.2, 3.1.3.29, 3.4.21.53, 3.6.1.-, 3.6.1.15, 3.6.1.3, 3.6.1.5, 3.6.1.8, 3.6.2.1, 3.6.3.1, 3.6.3.10, 3.6.3.11, 3.6.3.12, 3.6.3.14, 3.6.3.15, 3.6.3.16, 3.6.3.17, 3.6.3.18, 3.6.3.19, 3.6.3.2, 3.6.3.20, 3.6.3.21, 3.6.3.22, 3.6.3.23, 3.6.3.24, 3.6.3.25, 3.6.3.26, 3.6.3.27, 3.6.3.28, 3.6.3.29, 3.6.3.3, 3.6.3.30, 3.6.3.31, 3.6.3.32, 3.6.3.33, 3.6.3.34, 3.6.3.35, 3.6.3.36, 3.6.3.37, 3.6.3.38, 3.6.3.39, 3.6.3.4, 3.6.3.40, 3.6.3.41, 3.6.3.42, 3.6.3.43, 3.6.3.44, 3.6.3.46, 3.6.3.47, 3.6.3.48, 3.6.3.49, 3.6.3.5, 3.6.3.50, 3.6.3.51, 3.6.3.52, 3.6.3.53, 3.6.3.54, 3.6.3.55, 3.6.3.6, 3.6.3.7, 3.6.3.8, 3.6.3.9, 3.6.4.1, 3.6.4.10, 3.6.4.11, 3.6.4.12, 3.6.4.13, 3.6.4.2, 3.6.4.3, 3.6.4.4, 3.6.4.5, 3.6.4.6, 3.6.4.7, 3.6.4.8, 3.6.4.9, 5.6.1.1, 5.6.1.7, 5.6.1.8, 7.1.2.1, 7.1.2.2, 7.6.2.1, 7.6.2.2), encoded by IF4A_MAIZE or ROA1;ROA or LOC542738 or LOC542738 or RH3A;ZEAMMB73_Zm00001d012922 or RH3B;ZEAMMB73_Zm00001d034721.
Subsystem: Biomass and maintenance functions

- chorismate ⇌ prephenate in the generic compartment 1. mnxr153200 (EC 5.4.99.5), encoded by CM1;ZEAMMB73_Zm00001d043356 or CM2;ZEAMMB73_Zm00001d015509.
Subsystem: Tyrosine, Tryptophan, and Phenylalanine Metabolism

- beta-D-fructose 1,6-bisphosphate ⇌ D-glyceraldehyde 3-phosphate + dihydroxyacetone phosphate in the generic compartment 1. mnxr153519 (EC 4.1.2.13, 4.1.2.40), encoded by ALF_MAIZE.
Subsystem: Methane metabolism

- 2 [Fe(II)cytochrome c] [generic compartment 1] + a quinone [generic compartment 2] ⇌ 2 [Fe(III)cytochrome c] [generic compartment 1] + a quinol [generic compartment 2]. mnxr165467c2 (EC 7.1.1.8), encoded by UCRI_MAIZE.
Subsystem: Transport

- diphosphate + dolabradiene ⇌ ent-copalyl diphosphate in the generic compartment 1. mnxr171053 (EC 4.2.3.196), encoded by KSL4;ZEAMMB73_Zm00001d032858.
Subsystem: dolabralexins biosynthesis

- (S)-S-adenosyl-L-methionine + diphosphate + phosphate ⇌ ATP + L-methionine + H2O in the generic compartment 1. mnxr188373 (EC 2.5.1.6), encoded by METK.
Subsystem: Methionine Metabolism

- (6R)-5,10-methylene-5,6,7,8-tetrahydrofolate + dUMP ⇌ dTMP + 7,8-dihydrofolate in the generic compartment 1. mnxr188916 (EC 2.1.1.45), encoded by LOC541707.
- ATP + AMP ⇌ 2 ADP in the generic compartment 1. mnxr95450 (EC 2.7.4.10, 2.7.4.3, 2.7.4.4, 2.7.4.8), encoded by ADK1.
Subsystem: Nucleotide Salvage Pathway

- 2,5-diamino-6-hydroxy-4-(5-phosphoribosylamino)-pyrimidine + H(+) + H2O ⇌ 5-amino-6-(5-phospho-D-ribosylamino)uracil + NH4(+) in the generic compartment 1. mnxr189560 (EC 3.5.4.26), encoded by PYRD;GRMZM2G320099.
Subsystem: Riboflavin metabolism

- (2E)-geranyl diphosphate + isopentenyl diphosphate ⇌ (2E,6E)-farnesyl diphosphate + diphosphate in the generic compartment 1. mnxr191085 (EC 2.5.1.1, 2.5.1.10, 2.5.1.29), encoded by FPS.
Subsystem: Biosynthesis of steroids: Terpenoid backbone synthesis

- D-ribulose 1,5-bisphosphate + O2 ⇌ 2 H(+) + 2-phosphoglycolate + (2R)-3-phosphoglycerate in the generic compartment 1. mnxr191183 (EC 4.1.1.-, 4.1.1.39), encoded by rbcL.
Subsystem: Glyoxylate and dicarboxylate metabolism

- D-ribulose 1,5-bisphosphate + CO2 + H2O ⇌ 2 H(+) + 2 (2R)-3-phosphoglycerate in the generic compartment 1. mnxr191185 (EC 4.1.1.39), encoded by rbcL.
Subsystem: Carbon fixation in photosynthetic organisms

- 2 superoxide + 2 H(+) ⇌ H2O2 + O2 in the generic compartment 1. mnxr191196 (EC 1.15.1.1), encoded by SODCC.1;SOD2 or SODCC.3;SOD4A or SODCC.2;SOD4AP or SODA.4;SOD3;SOD3.1 or SODA.1;SOD3.2 or SODA.2;SOD3.3 or SODA.3;SOD3.4.
- 2 H2O2 ⇌ O2 + 2 H2O in the generic compartment 1. mnxr96455 (EC 1.11.1.21, 1.11.1.6, 1.14.18.1), encoded by CAT1 or CAT2 or LOC542370.
Subsystem: ROS Detoxification

- DIMBOA + D-glucose ⇌ DIMBOA beta-D-glucoside + H2O in the generic compartment 1. mnxr191721 (EC 3.2.1.182), encoded by GLU1 or GLU2.
Subsystem: DIMBOA-glucoside activation

- 6-phospho-D-glucono-1,5-lactone + H(+) + NADPH ⇌ D-glucose 6-phosphate + NADP(+) in the generic compartment 1. mnxr192434 (EC 1.1.1.363, 1.1.1.47, 1.1.1.49), encoded by G6PD_MAIZE.
Subsystem: Pentose phosphate pathway

- IMP + GTP + L-aspartate + 2 H(+) ⇌ GDP + N6-(1,2-Dicarboxyethyl)-AMP + phosphate in the generic compartment 1. mnxr192666 (EC 6.3.4.4), encoded by LOC542334.
Subsystem: Purine and Pyrimidine Biosynthesis

- L-alanine + glyoxylate ⇌ pyruvate + glycine in the generic compartment 1. mnxr95618 (EC 2.6.1.44, 2.6.1.45, 2.6.1.7), encoded by SGAT_MAIZE.
Subsystem: Glycine and Serine Metabolism

- L-aspartate + ATP ⇌ 4-phospho-L-aspartate + ADP in the generic compartment 1. mnxr96085 (EC 2.7.2.4), encoded by AKHSDH1 or LOC542708.
Subsystem: Threonine and Lysine Metabolism

- ATP [generic compartment 1] + ADP [generic compartment 2] ⇌ ATP [generic compartment 2] + ADP [generic compartment 1]. mnxr96123c1c2 (EC 2.7.4.6), encoded by ANT1;ANT-G1 or ANT2;ANT-G2.
Subsystem: Transport, Endoplasmic Reticular

- hydrogen sulfide + O-acetyl-L-serine ⇌ acetate + L-cysteine in the generic compartment 1. mnxr97007 (EC 2.5.1.47, 2.5.1.65), encoded by CYSK_MAIZE.
Subsystem: Cysteine Metabolism

- 4 H(+) + 4 Fe(2+) + O2 ⇌ 4 Fe(3+) + 2 H2O in the generic compartment 1. mnxr99561 (EC 1.16.3.1), encoded by FER1 or FER2.
Subsystem: Porphyrin and chlorophyll metabolism